One subsystem of AGORA 1.03 Odoribacter laneus YIT 12061, a genome-scale metabolic model of Odoribacter laneus YIT 12061: 114 reactions and 18 genes.

1. enoyl-[acyl-carrier-protein] reductase (NADH) (n-C10:0), EC 2.3.1.-
   H+ + NADH + trans-Dec-2-enoyl-[acyl-carrier protein] => Decanoyl-ACP (n-C10:0ACP) + NAD+  (cytosol)
   Genes: g.27487.CDS.1951

2. 3-oxoacyl-[acyl-carrier-protein] synthase (n-C12:0), EC 2.3.1.86
   Decanoyl-ACP (n-C10:0ACP) + H+ + Malonyl-[acyl-carrier protein] => 3-Oxododecanoyl-[acyl-carrier protein] + acyl carrier protein + CO2  (cytosol)
   Genes: (g.27487.CDS.3205 or g.27487.CDS.283 or g.27487.CDS.2932 or g.27487.CDS.2507) and g.27487.CDS.2035

3. 3-oxoacyl-[acyl-carrier-protein] reductase (n-C12:0), EC 1.1.1.100, 2.3.1.-, 2.3.1.85
   3-Oxododecanoyl-[acyl-carrier protein] + H+ + NADPH <=> (R)-3-Hydroxydodecanoyl-[acyl-carrier protein] + NADP+  (cytosol)
   Genes: g.27487.CDS.36 or g.27487.CDS.101 or g.27487.CDS.3074 or g.27487.CDS.1432 or g.27487.CDS.1702

4. acyl-[acyl-carrier-protein] synthetase  (n-C18:0), EC 6.2.1.20
   acyl carrier protein + ATP + octadecanoate (n-C18:0) => AMP + Octadecanoyl-ACP (n-C18:0ACP) + Diphosphate  (cytosol)

5. Fatty-acyl-ACP synthase (n-C14:0ACP), reversed
   acyl carrier protein + CO2 + H2O + Myristoyl-ACP (n-C14:0ACP) + 2 NADP+ => Dodecanoyl-ACP (n-C12:0ACP) + 3 H+ + Malonyl-[acyl-carrier protein] + 2 NADPH  (cytosol)
   Genes: unknown gene

6. 3-oxoacyl-[acyl-carrier-protein] synthase (n-C14:0), EC 2.3.1.86
   Dodecanoyl-ACP (n-C12:0ACP) + H+ + Malonyl-[acyl-carrier protein] => 3-Oxotetradecanoyl-[acyl-carrier protein] + acyl carrier protein + CO2  (cytosol)
   Genes: g.27487.CDS.2035 and (g.27487.CDS.3205 or g.27487.CDS.283 or g.27487.CDS.2507 or g.27487.CDS.2932)

7. 3-oxoacyl-[acyl-carrier-protein] reductase (n-C14:0), EC 1.1.1.100, 2.3.1.-, 2.3.1.85
   3-Oxotetradecanoyl-[acyl-carrier protein] + H+ + NADPH <=> (R)-3-Hydroxytetradecanoyl-[acyl-carrier protein] + NADP+  (cytosol)
   Genes: g.27487.CDS.36 or g.27487.CDS.3074 or g.27487.CDS.101 or g.27487.CDS.1432 or g.27487.CDS.1702

8. 3-oxoacyl-[acyl-carrier-protein] synthase (n-C10:0), EC 2.3.1.86
   H+ + Malonyl-[acyl-carrier protein] + Octanoyl-ACP (n-C8:0ACP) => 3-Oxodecanoyl-[acyl-carrier protein] + acyl carrier protein + CO2  (cytosol)
   Genes: (g.27487.CDS.283 or g.27487.CDS.3205 or g.27487.CDS.2507 or g.27487.CDS.2932) and g.27487.CDS.2035

9. 3-oxoacyl-[acyl-carrier-protein] reductase (n-C10:0), EC 1.1.1.100, 2.3.1.-, 2.3.1.85
   3-Oxodecanoyl-[acyl-carrier protein] + H+ + NADPH <=> (R)-3-Hydroxydecanoyl-[acyl-carrier protein] + NADP+  (cytosol)
   Genes: g.27487.CDS.101 or g.27487.CDS.3074 or g.27487.CDS.1432 or g.27487.CDS.36 or g.27487.CDS.1702

10. 10-methyl-undecanoyl-ACPmalonyl-[acyl-carrier-protein] C-acyltransferase (decarboxylating)
   10-methyl-undecanoyl-ACP + H+ + Malonyl-[acyl-carrier protein] => 12-methyl-3-oxo-tridecanoyl-ACP + acyl carrier protein + CO2  (cytosol)
   Genes: g.27487.CDS.2035 and (g.27487.CDS.2932 or g.27487.CDS.2507 or g.27487.CDS.283 or g.27487.CDS.3205)

11. 12-methyl-3-oxo-tridecanoyl-ACPNADP+ oxidoreductase
   12-methyl-3-oxo-tridecanoyl-ACP + H+ + NADPH <=> 12-methyl-3-hydroxy-tridecanoyl-ACP + NADP+  (cytosol)
   Genes: g.27487.CDS.101 or g.27487.CDS.3074 or g.27487.CDS.1432 or g.27487.CDS.36 or g.27487.CDS.1702

12. 10-methyl-dodecanoyl-ACPmalonyl-[acyl-carrier-protein] C-acyltransferase (decarboxylating)
   10-methyl-dodecanoyl-ACP + H+ + Malonyl-[acyl-carrier protein] => 12-methyl-3-oxo-tetra-decanoyl-ACP + acyl carrier protein + CO2  (cytosol)
   Genes: (g.27487.CDS.2507 or g.27487.CDS.2932 or g.27487.CDS.283 or g.27487.CDS.3205) and g.27487.CDS.2035

13. 12-methyl-3-oxo-tetra-decanoyl-ACPNADP+ oxidoreductase
   12-methyl-3-oxo-tetra-decanoyl-ACP + H+ + NADPH <=> 12-methyl-3-hydroxy-tetra-decanoyl-ACP + NADP+  (cytosol)
   Genes: g.27487.CDS.36 or g.27487.CDS.1432 or g.27487.CDS.3074 or g.27487.CDS.101 or g.27487.CDS.1702

14. 12-methyl-3-hydroxy-tetra-decanoyl-ACP hydro-lyase
   12-methyl-3-hydroxy-tetra-decanoyl-ACP => 12-methyl-trans-tetra-dec-2-enoyl-ACP + H2O  (cytosol)
   Genes: unknown gene

15. 12-methyl-trans-tetra-dec-2-enoyl-ACPNAD+ oxidoreductase (A-specific)
   12-methyl-trans-tetra-dec-2-enoyl-ACP + H+ + NADH => 12-methyl-tetra-decanoyl-ACP + NAD+  (cytosol)
   Genes: g.27487.CDS.1951

16. 12-methyl-tetra-decanoyl-ACPmalonyl-[acyl-carrier-protein] C-acyltransferase (decarboxylating)
   12-methyl-tetra-decanoyl-ACP + H+ + Malonyl-[acyl-carrier protein] => 14-methyl-3-oxo-hexa-decanoyl-ACP + acyl carrier protein + CO2  (cytosol)
   Genes: (g.27487.CDS.283 or g.27487.CDS.3205 or g.27487.CDS.2932 or g.27487.CDS.2507) and g.27487.CDS.2035

17. 14-methyl-3-oxo-hexa-decanoyl-ACPNADP+ oxidoreductase
   14-methyl-3-oxo-hexa-decanoyl-ACP + H+ + NADPH <=> 14-methyl-3-hydroxy-hexa-decanoyl-ACP + NADP+  (cytosol)
   Genes: g.27487.CDS.1702 or g.27487.CDS.36 or g.27487.CDS.101 or g.27487.CDS.3074 or g.27487.CDS.1432

18. 14-methyl-3-hydroxy-hexa-decanoyl-ACP hydro-lyase
   14-methyl-3-hydroxy-hexa-decanoyl-ACP => 14-methyl-trans-hexa-dec-2-enoyl-ACP + H2O  (cytosol)
   Genes: unknown gene

19. 14-methyl-trans-hexa-dec-2-enoyl-ACPNAD+ oxidoreductase (A-specific)
   14-methyl-trans-hexa-dec-2-enoyl-ACP + H+ + NADH => 14-methyl-hexa-decanoyl-ACP + NAD+  (cytosol)
   Genes: g.27487.CDS.1951

20. 11-methyl-dodecanoyl-ACPmalonyl-[acyl-carrier-protein] C-acyltransferase (decarboxylating)
   11-methyl-dodecanoyl-ACP + H+ + Malonyl-[acyl-carrier protein] => 13-methyl-3-oxo-tetra-decanoyl-ACP + acyl carrier protein + CO2  (cytosol)
   Genes: g.27487.CDS.2035 and (g.27487.CDS.283 or g.27487.CDS.3205 or g.27487.CDS.2932 or g.27487.CDS.2507)

21. 13-methyl-3-oxo-tetra-decanoyl-ACPNADP+ oxidoreductase
   13-methyl-3-oxo-tetra-decanoyl-ACP + H+ + NADPH <=> 13-methyl-3-hydroxy-tetra-decanoyl-ACP + NADP+  (cytosol)
   Genes: g.27487.CDS.36 or g.27487.CDS.3074 or g.27487.CDS.101 or g.27487.CDS.1432 or g.27487.CDS.1702

22. 13-methyl-3-hydroxy-tetra-decanoyl-ACP hydro-lyase
   13-methyl-3-hydroxy-tetra-decanoyl-ACP => 13-methyl-trans-tetra-dec-2-enoyl-ACP + H2O  (cytosol)
   Genes: unknown gene

23. 13-methyl-trans-tetra-dec-2-enoyl-ACPNAD+ oxidoreductase (A-specific)
   13-methyl-trans-tetra-dec-2-enoyl-ACP + H+ + NADH => 13-methyl-tetra-decanoyl-ACP + NAD+  (cytosol)
   Genes: g.27487.CDS.1951

24. 13-methyl-tetra-decanoyl-ACPmalonyl-[acyl-carrier-protein] C-acyltransferase (decarboxylating)
   13-methyl-tetra-decanoyl-ACP + H+ + Malonyl-[acyl-carrier protein] => 15-methyl-3-oxo-hexa-decanoyl-ACP + acyl carrier protein + CO2  (cytosol)
   Genes: g.27487.CDS.2035 and (g.27487.CDS.283 or g.27487.CDS.3205 or g.27487.CDS.2932 or g.27487.CDS.2507)

25. 15-methyl-3-oxo-hexa-decanoyl-ACPNADP+ oxidoreductase
   15-methyl-3-oxo-hexa-decanoyl-ACP + H+ + NADPH <=> 15-methyl-3-hydroxy-hexa-decanoyl-ACP + NADP+  (cytosol)
   Genes: g.27487.CDS.1702 or g.27487.CDS.36 or g.27487.CDS.3074 or g.27487.CDS.101 or g.27487.CDS.1432

26. 15-methyl-3-hydroxy-hexa-decanoyl-ACP hydro-lyase
   15-methyl-3-hydroxy-hexa-decanoyl-ACP => 15-methyl-trans-hexa-dec-2-enoyl-ACP + H2O  (cytosol)
   Genes: unknown gene

27. 15-methyl-trans-hexa-dec-2-enoyl-ACPNAD+ oxidoreductase (A-specific)
   15-methyl-trans-hexa-dec-2-enoyl-ACP + H+ + NADH => 15-methyl-hexa-decanoyl-ACP + NAD+  (cytosol)
   Genes: g.27487.CDS.1951

28. 12-methyl-tridecanoyl-ACPmalonyl-[acyl-carrier-protein] C-acyltransferase (decarboxylating)
   12-methyl-tridecanoyl-ACP + H+ + Malonyl-[acyl-carrier protein] => 14-methyl-3-oxo-pentadecanoyl-ACP + acyl carrier protein + CO2  (cytosol)
   Genes: g.27487.CDS.2035 and (g.27487.CDS.2932 or g.27487.CDS.2507 or g.27487.CDS.3205 or g.27487.CDS.283)

29. 14-methyl-3-oxo-pentadecanoyl-ACPNADP+ oxidoreductase
   14-methyl-3-oxo-pentadecanoyl-ACP + H+ + NADPH <=> 14-methyl-3-hydroxy-pentadecanoyl-ACP + NADP+  (cytosol)
   Genes: g.27487.CDS.3074 or g.27487.CDS.101 or g.27487.CDS.1432 or g.27487.CDS.36 or g.27487.CDS.1702

30. 3-oxoacyl-[acyl-carrier-protein] synthase (n-C16:0), EC 2.3.1.86
   H+ + Malonyl-[acyl-carrier protein] + Myristoyl-ACP (n-C14:0ACP) => 3-Oxohexadecanoyl-[acyl-carrier protein] + acyl carrier protein + CO2  (cytosol)
   Genes: (g.27487.CDS.2507 or g.27487.CDS.2932 or g.27487.CDS.3205 or g.27487.CDS.283) and g.27487.CDS.2035

31. 3-oxoacyl-[acyl-carrier-protein] reductase (n-C16:0), EC 1.1.1.100, 2.3.1.-, 2.3.1.85
   3-Oxohexadecanoyl-[acyl-carrier protein] + H+ + NADPH <=> R-3-hydroxypalmitoyl-[acyl-carrier protein] + NADP+  (cytosol)
   Genes: g.27487.CDS.36 or g.27487.CDS.1432 or g.27487.CDS.101 or g.27487.CDS.3074 or g.27487.CDS.1702

32. 3-oxoacyl-[acyl-carrier-protein] synthase (n-C18:0), EC 2.3.1.41
   H+ + Malonyl-[acyl-carrier protein] + Palmitoyl-ACP (n-C16:0ACP) => 3-Oxooctadecanoyl-[acyl-carrier protein] + acyl carrier protein + CO2  (cytosol)
   Genes: (g.27487.CDS.3205 or g.27487.CDS.283 or g.27487.CDS.2507 or g.27487.CDS.2932) and g.27487.CDS.2035

33. 3-oxoacyl-[acyl-carrier-protein] reductase (n-C18:0), EC 1.1.1.100
   3-Oxooctadecanoyl-[acyl-carrier protein] + H+ + NADPH <=> (R)-3-Hydroxyoctadecanoyl-[acyl-carrier protein] + NADP+  (cytosol)
   Genes: g.27487.CDS.3074 or g.27487.CDS.101 or g.27487.CDS.1432 or g.27487.CDS.36 or g.27487.CDS.1702

34. 2-methylpropionyl-ACPmalonyl-[acyl-carrier-protein] C-acyltransferase (decarboxylating)
   2-methylpropionyl-ACP,isobutyryl-ACP + H+ + Malonyl-[acyl-carrier protein] => 4-methyl-3-oxo-pentanoyl-ACP + acyl carrier protein + CO2  (cytosol)
   Genes: g.27487.CDS.2035 and (g.27487.CDS.2507 or g.27487.CDS.2932 or g.27487.CDS.3205 or g.27487.CDS.283)

35. 4-methyl-3-oxo-pentanoyl-ACPNADP+ oxidoreductase
   4-methyl-3-oxo-pentanoyl-ACP + H+ + NADPH <=> 4-methyl-3-hydroxy-pentanoyl-ACP + NADP+  (cytosol)
   Genes: g.27487.CDS.1702 or g.27487.CDS.1432 or g.27487.CDS.101 or g.27487.CDS.3074 or g.27487.CDS.36

36. 3-methylbutanoyl-ACPmalonyl-[acyl-carrier-protein] C-acyltransferase (decarboxylating)
   3-methylbutanoyl-ACP,isovaleryl-ACP + H+ + Malonyl-[acyl-carrier protein] => 5-methyl-3-oxo-hexanoyl-ACP + acyl carrier protein + CO2  (cytosol)
   Genes: g.27487.CDS.2035 and (g.27487.CDS.3205 or g.27487.CDS.283 or g.27487.CDS.2932 or g.27487.CDS.2507)

37. 5-methyl-3-oxo-hexanoyl-ACPNADP+ oxidoreductase
   5-methyl-3-oxo-hexanoyl-ACP + H+ + NADPH <=> 5-methyl-3-hydroxy-hexanoyl-ACP + NADP+  (cytosol)
   Genes: g.27487.CDS.36 or g.27487.CDS.101 or g.27487.CDS.3074 or g.27487.CDS.1432 or g.27487.CDS.1702

38. 5-methyl-3-hydroxy-hexanoyl-ACP hydro-lyase
   5-methyl-3-hydroxy-hexanoyl-ACP => 5-methyl-trans-hex-2-enoyl-ACP + H2O  (cytosol)
   Genes: unknown gene

39. 5-methyl-trans-hex-2-enoyl-ACPNAD+ oxidoreductase (A-specific)
   5-methyl-trans-hex-2-enoyl-ACP + H+ + NADH => 5-methyl-hexanoyl-ACP + NAD+  (cytosol)
   Genes: g.27487.CDS.1951

40. 5-methyl-hexanoyl-ACPmalonyl-[acyl-carrier-protein] C-acyltransferase (decarboxylating)
   5-methyl-hexanoyl-ACP + H+ + Malonyl-[acyl-carrier protein] => 7-methyl-3-oxo-octanoyl-ACP + acyl carrier protein + CO2  (cytosol)
   Genes: (g.27487.CDS.283 or g.27487.CDS.3205 or g.27487.CDS.2932 or g.27487.CDS.2507) and g.27487.CDS.2035

41. 7-methyl-3-oxo-octanoyl-ACPNADP+ oxidoreductase
   7-methyl-3-oxo-octanoyl-ACP + H+ + NADPH <=> 7-methyl-3-hydroxy-octanoyl-ACP + NADP+  (cytosol)
   Genes: g.27487.CDS.101 or g.27487.CDS.3074 or g.27487.CDS.1432 or g.27487.CDS.36 or g.27487.CDS.1702

42. 7-methyl-3-hydroxy-octanoyl-ACP hydro-lyase
   7-methyl-3-hydroxy-octanoyl-ACP => 7-methyl-trans-oct-2-enoyl-ACP + H2O  (cytosol)
   Genes: unknown gene

43. 7-methyl-trans-oct-2-enoyl-ACPNAD+ oxidoreductase (A-specific)
   7-methyl-trans-oct-2-enoyl-ACP + H+ + NADH => 7-methyl-octanoyl-ACP + NAD+  (cytosol)
   Genes: g.27487.CDS.1951

44. 7-methyl-octanoyl-ACPmalonyl-[acyl-carrier-protein] C-acyltransferase (decarboxylating)
   7-methyl-octanoyl-ACP + H+ + Malonyl-[acyl-carrier protein] => 9-methyl-3-oxo-decanoyl-ACP + acyl carrier protein + CO2  (cytosol)
   Genes: (g.27487.CDS.2507 or g.27487.CDS.2932 or g.27487.CDS.3205 or g.27487.CDS.283) and g.27487.CDS.2035

45. 9-methyl-3-oxo-decanoyl-ACPNADP+ oxidoreductase
   9-methyl-3-oxo-decanoyl-ACP + H+ + NADPH <=> 9-methyl-3-hydroxy-decanoyl-ACP + NADP+  (cytosol)
   Genes: g.27487.CDS.36 or g.27487.CDS.1432 or g.27487.CDS.101 or g.27487.CDS.3074 or g.27487.CDS.1702

46. 9-methyl-3-hydroxy-decanoyl-ACP hydro-lyase
   9-methyl-3-hydroxy-decanoyl-ACP => 9-methyl-trans-dec-2-enoyl-ACP + H2O  (cytosol)
   Genes: unknown gene

47. 9-methyl-trans-dec-2-enoyl-ACPNAD+ oxidoreductase (A-specific)
   9-methyl-trans-dec-2-enoyl-ACP + H+ + NADH => 9-methyl-decanoyl-ACP + NAD+  (cytosol)
   Genes: g.27487.CDS.1951

48. 9-methyl-decanoyl-ACPmalonyl-[acyl-carrier-protein] C-acyltransferase (decarboxylating)
   9-methyl-decanoyl-ACP + H+ + Malonyl-[acyl-carrier protein] => 11-methyl-3-oxo-dodecanoyl-ACP + acyl carrier protein + CO2  (cytosol)
   Genes: g.27487.CDS.2035 and (g.27487.CDS.2932 or g.27487.CDS.2507 or g.27487.CDS.3205 or g.27487.CDS.283)

49. 11-methyl-3-oxo-dodecanoyl-ACPNADP+ oxidoreductase
   11-methyl-3-oxo-dodecanoyl-ACP + H+ + NADPH <=> 11-methyl-3-hydroxy-dodecanoyl-ACP + NADP+  (cytosol)
   Genes: g.27487.CDS.1702 or g.27487.CDS.36 or g.27487.CDS.101 or g.27487.CDS.3074 or g.27487.CDS.1432

50. 11-methyl-3-hydroxy-dodecanoyl-ACP hydro-lyase
   11-methyl-3-hydroxy-dodecanoyl-ACP => 11-methyl-trans-dodec-2-enoyl-ACP + H2O  (cytosol)
   Genes: unknown gene

51. 11-methyl-trans-dodec-2-enoyl-ACPNAD+ oxidoreductase (A-specific)
   11-methyl-trans-dodec-2-enoyl-ACP + H+ + NADH => 11-methyl-dodecanoyl-ACP + NAD+  (cytosol)
   Genes: g.27487.CDS.1951

52. 4-methyl-3-oxo-hexanoyl-ACPmalonyl-[acyl-carrier-protein] C-acyltransferase (decarboxylating)
   2-methylbutanoyl-ACP,2-methylbutyryl-ACP + H+ + Malonyl-[acyl-carrier protein] => 4-methyl-3-oxo-hexanoyl-ACP + acyl carrier protein + CO2  (cytosol)
   Genes: (g.27487.CDS.2507 or g.27487.CDS.2932 or g.27487.CDS.283 or g.27487.CDS.3205) and g.27487.CDS.2035

53. 4-methyl-3-oxo-hexanoyl-ACPNADP+ oxidoreductase
   4-methyl-3-oxo-hexanoyl-ACP + H+ + NADPH <=> 4-methyl-3-hydroxy-hexanoyl-ACP + NADP+  (cytosol)
   Genes: g.27487.CDS.1432 or g.27487.CDS.3074 or g.27487.CDS.101 or g.27487.CDS.36 or g.27487.CDS.1702

54. 4-methyl-3-hydroxy-hexanoyl-ACP hydro-lyase
   4-methyl-3-hydroxy-hexanoyl-ACP => 4-methyl-trans-hex-2-enoyl-ACP + H2O  (cytosol)
   Genes: unknown gene

55. 4-methyl-trans-hex-2-enoyl-ACPNAD+ oxidoreductase (A-specific)
   4-methyl-trans-hex-2-enoyl-ACP + H+ + NADH => 4-methyl-hexanoyl-ACP + NAD+  (cytosol)
   Genes: g.27487.CDS.1951

56. 4-methyl-hexanoyl-ACPmalonyl-[acyl-carrier-protein] C-acyltransferase (decarboxylating)
   4-methyl-hexanoyl-ACP + H+ + Malonyl-[acyl-carrier protein] => 6-methyl-3-oxo-octanoyl-ACP + acyl carrier protein + CO2  (cytosol)
   Genes: (g.27487.CDS.2507 or g.27487.CDS.2932 or g.27487.CDS.3205 or g.27487.CDS.283) and g.27487.CDS.2035

57. 6-methyl-3-oxo-octanoyl-ACPNADP+ oxidoreductase
   6-methyl-3-oxo-octanoyl-ACP + H+ + NADPH <=> 6-methyl-3-hydroxy-octanoyl-ACP + NADP+  (cytosol)
   Genes: g.27487.CDS.1702 or g.27487.CDS.1432 or g.27487.CDS.101 or g.27487.CDS.3074 or g.27487.CDS.36

58. 6-methyl-3-hydroxy-octanoyl-ACP hydro-lyase
   6-methyl-3-hydroxy-octanoyl-ACP => 6-methyl-trans-oct-2-enoyl-ACP + H2O  (cytosol)
   Genes: unknown gene

59. 6-methyl-trans-oct-2-enoyl-ACPNAD+ oxidoreductase (A-specific)
   6-methyl-trans-oct-2-enoyl-ACP + H+ + NADH => 6-methyl-octanoyl-ACP + NAD+  (cytosol)
   Genes: g.27487.CDS.1951

60. 6-methyl-octanoyl-ACPmalonyl-[acyl-carrier-protein] C-acyltransferase (decarboxylating)
   6-methyl-octanoyl-ACP + H+ + Malonyl-[acyl-carrier protein] => 8-methyl-3-oxo-decanoyl-ACP + acyl carrier protein + CO2  (cytosol)
   Genes: g.27487.CDS.2035 and (g.27487.CDS.2932 or g.27487.CDS.2507 or g.27487.CDS.3205 or g.27487.CDS.283)

61. 8-methyl-3-oxo-decanoyl-ACPNADP+ oxidoreductase
   8-methyl-3-oxo-decanoyl-ACP + H+ + NADPH <=> 8-methyl-3-hydroxy-decanoyl-ACP + NADP+  (cytosol)
   Genes: g.27487.CDS.1702 or g.27487.CDS.36 or g.27487.CDS.101 or g.27487.CDS.3074 or g.27487.CDS.1432

62. 8-methyl-3-hydroxy-decanoyl-ACP hydro-lyase
   8-methyl-3-hydroxy-decanoyl-ACP => 8-methyl-trans-dec-2-enoyl-ACP + H2O  (cytosol)
   Genes: unknown gene

63. 8-methyl-trans-dec-2-enoyl-ACPNAD+ oxidoreductase (A-specific)
   8-methyl-trans-dec-2-enoyl-ACP + H+ + NADH => 8-methyl-decanoyl-ACP + NAD+  (cytosol)
   Genes: g.27487.CDS.1951

64. 8-methyl-decanoyl-ACPmalonyl-[acyl-carrier-protein] C-acyltransferase (decarboxylating)
   8-methyl-decanoyl-ACP + H+ + Malonyl-[acyl-carrier protein] => 10-methyl-3-oxo-dodecanoyl-ACP + acyl carrier protein + CO2  (cytosol)
   Genes: (g.27487.CDS.3205 or g.27487.CDS.283 or g.27487.CDS.2932 or g.27487.CDS.2507) and g.27487.CDS.2035

65. 10-methyl-3-oxo-dodecanoyl-ACPNADP+ oxidoreductase
   10-methyl-3-oxo-dodecanoyl-ACP + H+ + NADPH <=> 10-methyl-3-hydroxy-dodecanoyl-ACP + NADP+  (cytosol)
   Genes: g.27487.CDS.1702 or g.27487.CDS.3074 or g.27487.CDS.101 or g.27487.CDS.1432 or g.27487.CDS.36

66. 10-methyl-3-hydroxy-dodecanoyl-ACP hydro-lyase
   10-methyl-3-hydroxy-dodecanoyl-ACP => 10-methyl-trans-dodec-2-enoyl-ACP + H2O  (cytosol)
   Genes: unknown gene

67. 10-methyl-trans-dodec-2-enoyl-ACPNAD+ oxidoreductase (A-specific)
   10-methyl-trans-dodec-2-enoyl-ACP + H+ + NADH => 10-methyl-dodecanoyl-ACP + NAD+  (cytosol)
   Genes: g.27487.CDS.1951

68. 4-methyl-pentanoyl-ACPmalonyl-[acyl-carrier-protein] C-acyltransferase (decarboxylating)
   4-methyl-pentanoyl-ACP + H+ + Malonyl-[acyl-carrier protein] => 6-methyl-3-oxo-heptanoyl-ACP + acyl carrier protein + CO2  (cytosol)
   Genes: (g.27487.CDS.3205 or g.27487.CDS.283 or g.27487.CDS.2507 or g.27487.CDS.2932) and g.27487.CDS.2035

69. 6-methyl-3-oxo-heptanoyl-ACPNADP+ oxidoreductase
   6-methyl-3-oxo-heptanoyl-ACP + H+ + NADPH <=> 6-methyl-3-hydroxy-heptanoyl-ACP + NADP+  (cytosol)
   Genes: g.27487.CDS.3074 or g.27487.CDS.101 or g.27487.CDS.1432 or g.27487.CDS.36 or g.27487.CDS.1702

70. 3-oxoacyl-[acyl-carrier-protein] synthase (n-C6:0), EC 2.3.1.86
   Butyryl-ACP (n-C4:0ACP) + H+ + Malonyl-[acyl-carrier protein] => 3-Oxohexanoyl-[acyl-carrier protein] + acyl carrier protein + CO2  (cytosol)
   Genes: g.27487.CDS.2035 and (g.27487.CDS.2932 or g.27487.CDS.2507 or g.27487.CDS.283 or g.27487.CDS.3205)

71. 3-oxoacyl-[acyl-carrier-protein] reductase (n-C6:0), EC 1.1.1.100, 2.3.1.-, 2.3.1.85
   3-Oxohexanoyl-[acyl-carrier protein] + H+ + NADPH <=> (R)-3-Hydroxyhexanoyl-[acyl-carrier protein] + NADP+  (cytosol)
   Genes: g.27487.CDS.1702 or g.27487.CDS.36 or g.27487.CDS.3074 or g.27487.CDS.101 or g.27487.CDS.1432

72. 6-methyl-heptanoyl-ACPmalonyl-[acyl-carrier-protein] C-acyltransferase (decarboxylating)
   6-methyl-heptanoyl-ACP + H+ + Malonyl-[acyl-carrier protein] => 8-methyl-3-oxo-nonanoyl-ACP + acyl carrier protein + CO2  (cytosol)
   Genes: g.27487.CDS.2035 and (g.27487.CDS.2932 or g.27487.CDS.2507 or g.27487.CDS.283 or g.27487.CDS.3205)

73. 8-methyl-3-oxo-nonanoyl-ACPNADP+ oxidoreductase
   8-methyl-3-oxo-nonanoyl-ACP + H+ + NADPH <=> 8-methyl-3-hydroxy-nonanoyl-ACP + NADP+  (cytosol)
   Genes: g.27487.CDS.1702 or g.27487.CDS.36 or g.27487.CDS.101 or g.27487.CDS.3074 or g.27487.CDS.1432

74. 3-oxoacyl-[acyl-carrier-protein] synthase (n-C8:0), EC 2.3.1.86
   H+ + Hexanoyl-ACP (n-C6:0ACP) + Malonyl-[acyl-carrier protein] => 3-Oxooctanoyl-[acyl-carrier protein] + acyl carrier protein + CO2  (cytosol)
   Genes: g.27487.CDS.2035 and (g.27487.CDS.2932 or g.27487.CDS.2507 or g.27487.CDS.283 or g.27487.CDS.3205)

75. 3-oxoacyl-[acyl-carrier-protein] reductase (n-C8:0), EC 1.1.1.100, 2.3.1.-, 2.3.1.85
   3-Oxooctanoyl-[acyl-carrier protein] + H+ + NADPH <=> (R)-3-Hydroxyoctanoyl-[acyl-carrier protein] + NADP+  (cytosol)
   Genes: g.27487.CDS.3074 or g.27487.CDS.101 or g.27487.CDS.1432 or g.27487.CDS.36 or g.27487.CDS.1702

76. 8-methyl-nonanoyl-ACPmalonyl-[acyl-carrier-protein] C-acyltransferase (decarboxylating)
   8-methyl-nonanoyl-ACP + H+ + Malonyl-[acyl-carrier protein] => 10-methyl-3-oxo-undecanoyl-ACP + acyl carrier protein + CO2  (cytosol)
   Genes: (g.27487.CDS.2932 or g.27487.CDS.2507 or g.27487.CDS.283 or g.27487.CDS.3205) and g.27487.CDS.2035

77. 10-methyl-3-oxo-undecanoyl-ACPNADP+ oxidoreductase
   10-methyl-3-oxo-undecanoyl-ACP + H+ + NADPH <=> 10-methyl-3-hydroxy-undecanoyl-ACP + NADP+  (cytosol)
   Genes: g.27487.CDS.1702 or g.27487.CDS.1432 or g.27487.CDS.3074 or g.27487.CDS.101 or g.27487.CDS.36

78. beta-ketoacyl-ACP synthase, EC 2.3.1.-, 2.3.1.179, 2.3.1.180
   Acetyl-ACP + H+ + Malonyl-[acyl-carrier protein] => acyl carrier protein + Acetoacetyl-ACP + CO2  (cytosol)
   Genes: g.27487.CDS.2035 and (g.27487.CDS.2507 or g.27487.CDS.2932 or g.27487.CDS.3205 or g.27487.CDS.283)

79. 3-oxoacyl-[acyl-carrier-protein] reductase (n-C4:0), EC 1.1.1.100
   Acetoacetyl-ACP + H+ + NADPH <=> (3R)-3-Hydroxyacyl-[acyl-carrier protein] + NADP+  (cytosol)
   Genes: g.27487.CDS.101 or g.27487.CDS.3074 or g.27487.CDS.1432 or g.27487.CDS.36 or g.27487.CDS.1702

80. 3-hydroxy-palmetoyl-ACP synthesis
   2 H+ + Malonyl-[acyl-carrier protein] + Myristoyl-ACP (n-C14:0ACP) + NADPH => R-3-hydroxypalmitoyl-[acyl-carrier protein] + acyl carrier protein + CO2 + NADP+  (cytosol)

81. 10-methyl-trans-undec-2-enoyl-ACPNAD+ oxidoreductase (A-specific)
   10-methyl-trans-undec-2-enoyl-ACP + H+ + NADH => 10-methyl-undecanoyl-ACP + NAD+  (cytosol)
   Genes: g.27487.CDS.1951

82. enoyl-[acyl-carrier-protein] reductase (NADH) (n-C12:0), EC 2.3.1.-
   H+ + NADH + trans-Dodec-2-enoyl-[acyl-carrier protein] => Dodecanoyl-ACP (n-C12:0ACP) + NAD+  (cytosol)
   Genes: g.27487.CDS.1951

83. 12-methyl-trans-tridec-2-enoyl-ACPNAD+ oxidoreductase (A-specific)
   12-methyl-trans-tridec-2-enoyl-ACP + H+ + NADH => 12-methyl-tridecanoyl-ACP + NAD+  (cytosol)
   Genes: g.27487.CDS.1951

84. enoyl-[acyl-carrier-protein] reductase (NADH) (n-C14:0), EC 2.3.1.-
   H+ + NADH + trans-Tetradec-2-enoyl-[acyl-carrier protein] => Myristoyl-ACP (n-C14:0ACP) + NAD+  (cytosol)
   Genes: g.27487.CDS.1951

85. 14-methyl-trans-pentadec-2-enoyl-ACPNAD+ oxidoreductase (A-specific)
   14-methyl-trans-pentadec-2-enoyl-ACP + H+ + NADH => 14-methyl-pentadecanoyl-ACP + NAD+  (cytosol)
   Genes: g.27487.CDS.1951

86. enoyl-[acyl-carrier-protein] reductase (NADH) (n-C16:0), EC 1.3.1.9
   H+ + NADH + trans-Hexadec-2-enoyl-[acyl-carrier protein] => NAD+ + Palmitoyl-ACP (n-C16:0ACP)  (cytosol)
   Genes: g.27487.CDS.1951

87. enoyl-[acyl-carrier-protein] reductase (NADH) (n-C18:0), EC 1.3.1.9
   H+ + NADH + trans-octadec-2-enoyl-[acyl-carrier protein] => NAD+ + Octadecanoyl-ACP (n-C18:0ACP)  (cytosol)
   Genes: g.27487.CDS.1951

88. enoyl-[acyl-carrier-protein] reductase (NADH) (n-C4:0), EC 2.3.1.-
   But-2-enoyl-[acyl-carrier protein] + H+ + NADH => Butyryl-ACP (n-C4:0ACP) + NAD+  (cytosol)
   Genes: g.27487.CDS.1951

89. 4-methyl-trans-pent-2-enoyl-ACPNAD+ oxidoreductase (A-specific)
   4-methyl-trans-pent-2-enoyl-ACP + H+ + NADH => 4-methyl-pentanoyl-ACP + NAD+  (cytosol)
   Genes: g.27487.CDS.1951

90. enoyl-[acyl-carrier-protein] reductase (NADH) (n-C6:0), EC 2.3.1.-
   H+ + NADH + trans-Hex-2-enoyl-[acyl-carrier protein] => Hexanoyl-ACP (n-C6:0ACP) + NAD+  (cytosol)
   Genes: g.27487.CDS.1951

91. 6-methyl-trans-hept-2-enoyl-ACPNAD+ oxidoreductase (A-specific)
   6-methyl-trans-hept-2-enoyl-ACP + H+ + NADH => 6-methyl-heptanoyl-ACP + NAD+  (cytosol)
   Genes: g.27487.CDS.1951

92. enoyl-[acyl-carrier-protein] reductase (NADH) (n-C8:0), EC 2.3.1.-
   H+ + NADH + trans-Oct-2-enoyl-[acyl-carrier protein] => NAD+ + Octanoyl-ACP (n-C8:0ACP)  (cytosol)
   Genes: g.27487.CDS.1951

93. 8-methyl-trans-non-2-enoyl-ACPNAD+ oxidoreductase (A-specific)
   8-methyl-trans-non-2-enoyl-ACP + H+ + NADH => 8-methyl-nonanoyl-ACP + NAD+  (cytosol)
   Genes: g.27487.CDS.1951

94. 3-hydroxyacyl-CoA ((R)-3-hydroxybutanoyl-CoA)
   (R)-3-hydroxybutanoyl-CoA(4-) <=> crotonoyl-CoA(4-) + H2O  (cytosol)
   Genes: g.27487.CDS.2352

95. fatty-acid--CoA ligase (tetradecanoate)
   ATP + CoA + tetradecanoate (n-C14:0) <=> AMP + Diphosphate + Tetradecanoyl-CoA (n-C14:0CoA)  (cytosol)
   Genes: g.27487.CDS.899 or g.27487.CDS.437 or g.27487.CDS.376 or g.27487.CDS.2848 or g.27487.CDS.703

96. fatty-acid--CoA ligase (hexadecanoate), EC 6.2.1.3
   ATP + CoA + Hexadecanoate (n-C16:0) <=> AMP + Palmitoyl-CoA (n-C16:0CoA) + Diphosphate  (cytosol)
   Genes: g.27487.CDS.2848 or g.27487.CDS.703 or g.27487.CDS.437 or g.27487.CDS.376 or g.27487.CDS.899

97. Fatty-Acid- Coenzyme A Ligase (Hexadecenoate)
   ATP + CoA + Hexadecenoate (n-C16:1) <=> AMP + Hexadecenoyl-CoA (n-C16:1CoA) + Diphosphate  (cytosol)
   Genes: g.27487.CDS.2848 or g.27487.CDS.703 or g.27487.CDS.899 or g.27487.CDS.437 or g.27487.CDS.376

98. fatty-acid--CoA ligase (octadecanoate), EC 6.2.1.3
   ATP + CoA + octadecanoate (n-C18:0) <=> AMP + Diphosphate + Stearoyl-CoA (n-C18:0CoA)  (cytosol)
   Genes: g.27487.CDS.899 or g.27487.CDS.376 or g.27487.CDS.437 or g.27487.CDS.2848 or g.27487.CDS.703

99. fatty-acid--CoA ligase (octadecenoate)
   ATP + CoA + octadecenoate (n-C18:1) <=> AMP + Octadecenoyl-CoA (n-C18:1CoA) + Diphosphate  (cytosol)
   Genes: g.27487.CDS.703 or g.27487.CDS.2848 or g.27487.CDS.437 or g.27487.CDS.376 or g.27487.CDS.899

100. fatty-acid--CoA ligase (ANTEISO15)
   ATP + CoA + Fatty acid (Anteiso-C15:0) <=> fa4coa,Anteiso-C15:0 CoA Anteisopentadecanoyl-CoA + AMP + Diphosphate  (cytosol)
   Genes: g.27487.CDS.899 or g.27487.CDS.437 or g.27487.CDS.376 or g.27487.CDS.2848 or g.27487.CDS.703

101. fatty-acid--CoA ligase (ANTEISO17)
   ATP + CoA + Fatty acid (Anteiso-C17:0) <=> fa12coa,Anteiso-C17:0 CoA Anteisoheptadecanoyl-CoA + AMP + Diphosphate  (cytosol)
   Genes: g.27487.CDS.703 or g.27487.CDS.2848 or g.27487.CDS.899 or g.27487.CDS.376 or g.27487.CDS.437

102. fatty-acid--CoA ligase (ISO14)
   ATP + CoA + Fatty acid (Iso-C14:0) <=> AMP + fa1coa,Iso-C14:0 CoA Isotetradecanoyl-CoA + Diphosphate  (cytosol)
   Genes: g.27487.CDS.376 or g.27487.CDS.437 or g.27487.CDS.899 or g.27487.CDS.2848 or g.27487.CDS.703

103. fatty-acid--CoA ligase (ISO15)
   ATP + CoA + Fatty acid (Iso-C15:0) <=> AMP + fa3coa,Iso-C15:0 CoA Isopentadecanoyl-CoA + Diphosphate  (cytosol)
   Genes: g.27487.CDS.437 or g.27487.CDS.376 or g.27487.CDS.899 or g.27487.CDS.2848 or g.27487.CDS.703

104. fatty-acid--CoA ligase (ISO16)
   ATP + CoA + Fatty acid (iso-C16:0) <=> AMP + fa6coa,Iso-C16:0 CoA Isohexadecanoyl-CoA + Diphosphate  (cytosol)
   Genes: g.27487.CDS.2848 or g.27487.CDS.703 or g.27487.CDS.899 or g.27487.CDS.376 or g.27487.CDS.437

105. fatty-acid--CoA ligase (ISO17)
   ATP + CoA + Fatty acid (Iso-C17:0) <=> AMP + fa11coa, Iso-C17:0 CoA Isoheptadecanoyl-CoA + Diphosphate  (cytosol)
   Genes: g.27487.CDS.2848 or g.27487.CDS.703 or g.27487.CDS.376 or g.27487.CDS.437 or g.27487.CDS.899

106. 3-hydroxyacyl-CoA dehydrogenase (acetoacetyl-CoA), EC 1.1.1.35
   Acetoacetyl-CoA + H+ + NADH <=> (S)-3-hydroxybutanoyl-CoA(4-) + NAD+  (cytosol)
   Genes: (unknown gene and g.27487.CDS.2754) or g.27487.CDS.2754

107. 3-hydroxyacyl-CoA dehydrogenase (3-oxohexanoyl-CoA), EC 1.1.1.211, 1.1.1.35
   3-Oxohexanoyl-CoA + H+ + NADH <=> (S)-3-Hydroxyhexanoyl-CoA + NAD+  (cytosol)
   Genes: (g.27487.CDS.2754 and unknown gene) or g.27487.CDS.2754

108. 3-hydroxyacyl-CoA dehydrogenase (3-oxooctanoyl-CoA), EC 1.1.1.211, 1.1.1.35
   3-Oxooctanoyl-CoA + H+ + NADH <=> (S)-3-Hydroxyoctanoyl-CoA + NAD+  (cytosol)
   Genes: (unknown gene and g.27487.CDS.2754) or g.27487.CDS.2754

109. 3-hydroxyacyl-CoA dehydrogenase (3-oxodecanoyl-CoA), EC 1.1.1.211, 1.1.1.35
   3-Oxodecanoyl-CoA + H+ + NADH <=> (S)-3-Hydroxydecanoyl-CoA + NAD+  (cytosol)
   Genes: (g.27487.CDS.2754 and unknown gene) or g.27487.CDS.2754

110. 3-hydroxyacyl-CoA dehydrogenase (3-oxododecanoyl-CoA), EC 1.1.1.211, 1.1.1.35
   3-Oxododecanoyl-CoA + H+ + NADH <=> (S)-3-Hydroxydodecanoyl-CoA + NAD+  (cytosol)
   Genes: (g.27487.CDS.2754 and unknown gene) or g.27487.CDS.2754

111. 3-hydroxyacyl-CoA dehydrogenase (3-oxotetradecanoyl-CoA), EC 1.1.1.211, 1.1.1.35
   3-Oxotetradecanoyl-CoA + H+ + NADH <=> (S)-3-Hydroxytetradecanoyl-CoA + NAD+  (cytosol)
   Genes: (unknown gene and g.27487.CDS.2754) or g.27487.CDS.2754

112. 3-hydroxyacyl-CoA dehydrogenase (3-oxohexadecanoyl-CoA), EC 1.1.1.211, 1.1.1.35
   3-oxopalmitoyl-CoA(4-) + H+ + NADH <=> (S)-3-Hydroxyhexadecanoyl-CoA + NAD+  (cytosol)
   Genes: (g.27487.CDS.2754 and unknown gene) or g.27487.CDS.2754

113. 3-hydroxyacyl-CoA dehydrogenase (2-Methylacetoacetyl-CoA), EC 1.1.1.178, 1.1.1.35
   (2S,3S)-3-hydroxy-2-methylbutanoyl-CoA(4-) + NAD+ <=> 2-methylacetoacetyl-CoA(4-) + H+ + NADH  (cytosol)
   Genes: (g.27487.CDS.2754 and unknown gene) or g.27487.CDS.2754

114. 3-hydroxyadipyl-CoA dehydrogenase (NADH), EC 1.1.1.157, 1.1.1.35
   (3S)-3-Hydroxyadipyl-CoA + NAD+ => H+ + NADH + 3-Oxoadipyl-CoA  (cytosol)
   Genes: (g.27487.CDS.2754 and unknown gene) or g.27487.CDS.2754

Genes: g.27487.CDS.101, g.27487.CDS.3074, g.27487.CDS.1432, g.27487.CDS.36, g.27487.CDS.1702, g.27487.CDS.283, g.27487.CDS.3205, g.27487.CDS.2507, g.27487.CDS.2932, g.27487.CDS.2035, g.27487.CDS.1951, g.27487.CDS.2352, g.27487.CDS.899, g.27487.CDS.437, g.27487.CDS.376, g.27487.CDS.2848, g.27487.CDS.703, g.27487.CDS.2754

Subsystem: Fatty acid synthesis